lacAnaerobicNH4 (SBRG/MetPath): Intracellular demand
Organism: Escherichia coli str. K-12 substr. MG1655
6 reactions.

Boundary reactions, cytosol, leaves the system: P-Cresol; 5'-deoxyribose; Aminoacetaldehyde; S-Adenosyl-4-methylthio-2-oxobutanoate; (2R,4S)-2-methyl-2,3,3,4-tetrahydroxytetrahydrofuran; Oxamate.